AGORA2 Escherichia coli ABU 83972, a genome-scale metabolic model of Escherichia coli ABU 83972: subsystems with one or two reactions

- (Hydroxymethylphenyl)succinyl-CoA + Nicotinamide adenine dinucleotide ⇌ Benzoylsuccinyl-CoA + proton + Nicotinamide adenine dinucleotide - reduced in the cytosol. (3S)-3-Hydroxyacyl-CoA:NAD+ oxidoreductase, encoded by ECABU_RS21935 or ECABU_RS13545.
- 4-Methylmuconolactone ⇌ 3-Methylmuconolactone in the cytosol. 4-Carboxymethyl-4-methylbut-2-en-1,4-olide methylmutase, encoded by WP_001304818.1.
Subsystem: Toluene degradation

- 3-hydroxypropanoyl-CoA(4-) ⇌ Water + acryloyl-CoA(4-) in the cytosol. 3-Hydroxypropionyl-CoA hydro-lyase, encoded by (WP_001059069.1 or ECABU_RS13545 or ECABU_RS21935) or (ECABU_RS10710 or WP_001069459.1).
Subsystem: Carbon fixation pathways in prokaryotes

- 2-Aminobut-2-enoate + Water ⇌ 2-Oxobutanoate + Ammonium in the cytosol. 2-Aminobut-2-enoate aminohydrolase (spontaneous), encoded by ECABU_RS11045.
Subsystem: Glycine, serine and threonine metabolism

- Acyl coenzyme A + 1-Alkenylglycerophosphocholine ⇌ Choline plasmalogen + Coenzyme A + proton in the cytosol. Acyl-CoA:1-O-alk-1-enyl-glycero-3-phosphocholine 2-O-acyltransferase, encoded by WP_001213845.1.
Subsystem: Ether lipid metabolism

- Biuret + Water ⇌ Allophanate + Ammonium in the cytosol. biuret amidohydrolase, encoded by WP_000114984.1 or ECABU_RS18665.
- Biuret + Water + proton ⇌ Carbon dioxide + Ammonium + Urea in the cytosol. Biuret amidohydrolase, encoded by WP_000114984.1 or ECABU_RS18665.
Subsystem: Atrazine degradation

- Benzamide [extracellular space] ⇌ Benzamide [periplasm]. Benzamide diffusion extracellular to periplasm, no gene assigned.
Subsystem: Transport, extracellular

- (3S)-Citryl-CoA ⇌ Acetyl-CoA + proton + Oxaloacetate in the cytosol. (3S)-citryl-CoA oxaloacetate-lyase (acetyl-CoA-forming), encoded by ECABU_RS06600 or WP_000478680.1.
Subsystem: C5-branched dibasic acid metabolism

- 2 Ferrocytochrome C + Hydrogen peroxide + 2 proton → 2 Ferricytochrome c + 2 Water in the cytosol. Cytochrome c peroxidase (EC 1.11.1.5), encoded by WP_000784838.1.
- Water + Diphosphate → proton + 2 hydrogenphosphate in the cytosol. Inorganic Diphosphatase (EC 3.6.1.1), encoded by WP_000055072.1 or ECABU_RS24120.
Subsystem: Oxidative phosphorylation

- Water + Isochorismate → 2,3-Dihydro-2,3-dihydroxybenzoate + Pyruvate in the cytosol. isochorismatase (EC 3.3.2.1), encoded by ECABU_RS03225 or (WP_000891621.1 or WP_001007140.1 or ECABU_RS21825).
- 2,3-Dihydro-2,3-dihydroxybenzoate + Nicotinamide adenine dinucleotide ⇌ 2,3-Dihydroxybenzoate + proton + Nicotinamide adenine dinucleotide - reduced in the cytosol. 2,3-dihydro-2,3-dihydroxybenzoate dehydrogenase (EC 1.3.1.28), encoded by ECABU_RS03230.
Subsystem: Biosynthesis of siderophore group nonribosomal peptides

- 2,3-Dimethylmalate ⇌ Propionate + Pyruvate in the cytosol. 2,3-Dimethylmalate pyruvate-lyase, encoded by WP_000639996.1.
Subsystem: Nicotine degradation

- 2-Oxoglutarate + Gibberellin A9 + O2 ⇌ Carbon dioxide + Gibberellin A4 + Succinate in the cytosol. (Gibberellin-9),2-oxoglutarate:oxygen oxidoreductase (3beta-hydroxylating), encoded by WP_000004079.1.
- 2-Oxoglutarate + Gibberellin 20 + O2 → Carbon dioxide + Gibberellin 1 + Succinate in the cytosol. (Gibberellin-20),2-oxoglutarate:oxygen oxidoreductase (3beta-hydroxylating), encoded by WP_000004079.1.
Subsystem: Diterpenoid biosynthesis

- Water + Lactulose → D-Fructose + D-Galactose in the cytosol. B-galactosidase (Lactulose), encoded by 655817.3.465_12.peg.
Subsystem: Heparan sulfate degradation

- L-Glutamyl-tRNA(Glu) + proton + Nicotinamide adenine dinucleotide phosphate - reduced → L-Glutamate 1-semialdehyde + Nicotinamide adenine dinucleotide phosphate + tRNA (Glu) in the cytosol. glutamyl-tRNA reductase (EC 1.2.1.70), encoded by WP_000173201.1 or ECABU_RS07520.
- ATP + L-glutamate + tRNA (Glu) → AMP + L-Glutamyl-tRNA(Glu) + Diphosphate in the cytosol. Glutamyl-tRNA synthetase (EC 6.1.1.17), encoded by ECABU_RS13785.
Subsystem: tRNA Charging

- gibberellin A1(1-) + Water → GA2 + D-Galactose in the cytosol. Beta-Galactosidase (EC 3.2.1.23), encoded by ECABU_RS02190 or WP_000177874.1.
Subsystem: Glycosphingolipid metabolism

- 5(S)-HPETE(1-) + 2 Reduced glutathione → 5(S)-HETE + Oxidized glutathione + Water in the cytosol. Glutathione Peroxidase (EC 1.11.1.9), encoded by ECABU_RS09960 or WP_001154183.1.
Subsystem: Arachidonic acid metabolism

- 3a,7a-Dihydroxy-5b-24-oxocholestanoyl-CoA + Coenzyme A → chenodeoxycholoyl coenzyme a + Propanoyl-CoA in the cytosol. Propanoyl Coenzyme A C-Acyltransferase cytosolic, encoded by WP_001298545.1 or ECABU_RS02180.
- Nicotinamide adenine dinucleotide + 5beta-cholestane-3alpha,7alpha,26-triol ⇌ proton + Nicotinamide adenine dinucleotide - reduced + 3alpha,7alpha-dihydroxy-5beta-cholestan-26-al in the cytosol. Alcohol Dehydrogenase Bile Acid Biosynthesis, encoded by WP_000737369.1 or WP_000234746.1 or ECABU_RS22110 or ECABU_RS07705 or ECABU_RS02125 or ECABU_RS24330 or ECABU_RS20295 or ECABU_RS08705 or ECABU_RS03615 or WP_001528388.1.
Subsystem: Bile acid synthesis

- Protein serine ⇌ [Protein]-D-serine in the cytosol. [Protein]-L-serine epimerase, encoded by WP_001529515.1 or ECABU_RS22605.
- ATP + Protein histidine → ADP + proton + Protein N-pros-phosphohistidine in the cytosol. ATP:protein-L-histidine N(pi)-phosphotransferase, encoded by WP_000095707.1 or ECABU_RS17820 or ECABU_RS13325.
Subsystem: Histone phosphorylation

- cis-2-Methyl-5-isopropylhexa-2,5-dienal + Water + Nicotinamide adenine dinucleotide ⇌ cis-2-Methyl-5-isopropylhexa-2,5-dienoic acid + 2 proton + Nicotinamide adenine dinucleotide - reduced in the cytosol. cis-2-Methyl-5-isopropylhexa-2,5-dienal dehydrogenase, encoded by WP_001289179.1 or ECABU_RS19435 or WP_000799949.1.
- Water + Nicotinamide adenine dinucleotide + trans-2-Methyl-5-isopropylhexa-2,5-dienal ⇌ 2 proton + Nicotinamide adenine dinucleotide - reduced + trans-2-Methyl-5-isopropylhexa-2,5-dienoic acid in the cytosol. trans-2-Methyl-5-isopropylhexa-2,5-dienal dehydrogenase, encoded by WP_000799949.1 or WP_001289179.1 or ECABU_RS19435.
Subsystem: Limonene and pinene degradation

- 2-Methylnaphthalene + Fumarate → Naphthyl-2-methyl-succinic acid in the cytosol. Spore photoproduct lyase (EC 4.1.99.-), encoded by WP_001076988.1.
- Naphthyl-2-methyl-succinic acid + Succinyl-CoA ⇌ Naphthyl-2-methyl-succinyl-CoA + Succinate in the cytosol. Acetyl-CoA:acetoacetyl-CoA transferase, alpha subunit (EC 2.8.3.8) (EC 2.8.3.-), encoded by (ECABU_RS12965 or ECABU_RS09870 or ECABU_RS23090) and (ECABU_RS12970 or ECABU_RS09870 or ECABU_RS23090).
Subsystem: Naphthalene degradation

- Ornithine ⇌ D-ornithinium(1+) in the cytosol. Ornithine racemase, encoded by ECABU_RS21935 or ECABU_RS13545.
Subsystem: D-Arginine and D-ornithine metabolism

- (Z)-Phenylacetaldehyde oxime ⇌ Benzyl cyanide + Water in the cytosol. (Z)-phenylacetaldehyde-oxime hydro-lyase, encoded by ECABU_RS07395 or ECABU_RS23110.
Subsystem: Cyanoamino acid metabolism

- Water + pantetheine → cysteaminium + (R)-Pantothenate in the cytosol. (R)-Pantetheine Amidohydrolase (EC 3.5.1.92), encoded by WP_000368521.1 or ECABU_RS10130.
- N-[(R)-pantothenoyl]-L-cysteinate + ATP ⇌ N-((R)-4-Phosphopantothenoyl)-L-cysteine + ADP + proton in the cytosol. ATP:Pantothenate 4-Phosphotransferase (EC 2.7.1.33), encoded by ECABU_RS22640.
Subsystem: CoA catabolism

- ATP + Lipoate ⇌ lipoyl-AMP(1-) + Diphosphate in the cytosol. RE1944 (EC 2.3.1.65), encoded by ECABU_RS25295 or ECABU_RS25290.
Subsystem: Lipoate metabolism

- 1,2-Dehydroreticulinium + Nicotinamide adenine dinucleotide phosphate - reduced ⇌ Nicotinamide adenine dinucleotide phosphate + (R)-Reticuline in the cytosol. (R)-reticuline:NADP+ oxidoreductase, encoded by ECABU_RS19845.
- S-Adenosyl-L-methionine + Phospholipid olefinic fatty acid ⇌ S-Adenosyl-L-homocysteine + proton + Phospholipid methylene fatty acid in the cytosol. S-Adenosyl-L-methionine:unsaturated-phospholipid methyltransferase, encoded by ECABU_RS21880.
Subsystem: Isoquinoline alkaloid biosynthesis

- Water + Sedoheptulose 1,7-bisphosphate → hydrogenphosphate + Sedoheptulose 7-phosphate in the cytosol. Sedoheptulose 1,7-bisphosphate 1-phosphohydrolase, encoded by ECABU_RS11930.
Subsystem: Carbon fixation in photosynthetic organisms

- Water + Se-Adenosylselenohomocysteine → Adenosine + Selenohomocysteine in the cytosol. Se-Adenosylselenohomocysteine Hydrolase (EC 3.3.1.1), encoded by ECABU_RS21825 or WP_000891621.1 or WP_001007140.1.
- ATP + Water + Selenide → AMP + hydrogenphosphate + Selenophosphate in the cytosol. Selenophosphate Synthase (EC 2.7.9.3), encoded by ECABU_RS10240 or (WP_000371928.1 or WP_001304310.1).
Subsystem: Selenoamino acid metabolism